Transport, extracellular in Clostridium clostridioforme YL32 (part 3 of 3)
Subsystem of AGORA2 Clostridium clostridioforme YL32, a genome-scale metabolic model of Clostridium clostridioforme YL32, version 2.01. It holds 147 reactions and 296 genes.

83. mannotriose transport via ABC transporter (MANTRabc)
   ATP [cytosol] + H2O [cytosol] + mannotriose (beta-1,4) [extracellular space] -> ADP [cytosol] + H+ [cytosol] + mannotriose (beta-1,4) [cytosol] + phosphate [cytosol]

84. mannose transport via ABC transporter (MANabc)
   ATP [cytosol] + H2O [cytosol] + D-Mannose [extracellular space] -> ADP [cytosol] + H+ [cytosol] + D-Mannose [cytosol] + phosphate [cytosol]

85. D-mannose transport via PEP:Pyr PTS (MANpts)
   D-Mannose [extracellular space] + Phosphoenolpyruvate [cytosol] -> D-Mannose 6-phosphate [cytosol] + Pyruvate [cytosol]
   Genes: unknown genes and Clostridium_clostridioforme_YL32__.RAST.CDS.6843 and Clostridium_clostridioforme_YL32__.RAST.CDS.6843 and Clostridium_clostridioforme_YL32__.RAST.CDS.1328

86. Melibiose transport in via symport, reversible (MELIBt2r)
   H+ [extracellular space] + Melibiose [extracellular space] <-> H+ [cytosol] + Melibiose [cytosol]
   Genes: Clostridium_clostridioforme_YL32__.RAST.CDS.5871 or Clostridium_clostridioforme_YL32__.RAST.CDS.831 or Clostridium_clostridioforme_YL32__.RAST.CDS.4829 or Clostridium_clostridioforme_YL32__.RAST.CDS.1966

87. L-methionyl-L-alanine transport via ABC system (METALAabc)
   ATP [cytosol] + H2O [cytosol] + L-methionyl-L-alanine [extracellular space] -> ADP [cytosol] + H+ [cytosol] + L-methionyl-L-alanine [cytosol] + phosphate [cytosol]
   Genes: (Clostridium_clostridioforme_YL32__.RAST.CDS.4350 or Clostridium_clostridioforme_YL32__.RAST.CDS.3214 or Clostridium_clostridioforme_YL32__.RAST.CDS.3133 or Clostridium_clostridioforme_YL32__.RAST.CDS.3795 or Clostridium_clostridioforme_YL32__.RAST.CDS.4327 or Clostridium_clostridioforme_YL32__.RAST.CDS.6348) or (Clostridium_clostridioforme_YL32__.RAST.CDS.3216 or Clostridium_clostridioforme_YL32__.RAST.CDS.6346) or (Clostridium_clostridioforme_YL32__.RAST.CDS.6327 or Clostridium_clostridioforme_YL32__.RAST.CDS.3794 or Clostridium_clostridioforme_YL32__.RAST.CDS.6349 or Clostridium_clostridioforme_YL32__.RAST.CDS.3215 or Clostridium_clostridioforme_YL32__.RAST.CDS.4326 or Clostridium_clostridioforme_YL32__.RAST.CDS.3793 or Clostridium_clostridioforme_YL32__.RAST.CDS.4349 or Clostridium_clostridioforme_YL32__.RAST.CDS.3134) or (Clostridium_clostridioforme_YL32__.RAST.CDS.3137 or Clostridium_clostridioforme_YL32__.RAST.CDS.3589) or (Clostridium_clostridioforme_YL32__.RAST.CDS.4323 or Clostridium_clostridioforme_YL32__.RAST.CDS.6326 or Clostridium_clostridioforme_YL32__.RAST.CDS.6350 or Clostridium_clostridioforme_YL32__.RAST.CDS.3213 or Clostridium_clostridioforme_YL32__.RAST.CDS.7332 or Clostridium_clostridioforme_YL32__.RAST.CDS.4351 or Clostridium_clostridioforme_YL32__.RAST.CDS.6325)

88. D-methionine transport via ABC system (METDabc)
   ATP [cytosol] + H2O [cytosol] + D-Methionine [extracellular space] -> ADP [cytosol] + H+ [cytosol] + D-Methionine [cytosol] + phosphate [cytosol]
   Genes: Clostridium_clostridioforme_YL32__.RAST.CDS.2403 and unknown gene and Clostridium_clostridioforme_YL32__.RAST.CDS.2404

89. L-methionine S-oxide transport via ABC system (METSOX1abc)
   ATP [cytosol] + H2O [cytosol] + L-Methionine Sulfoxide [extracellular space] -> ADP [cytosol] + H+ [cytosol] + L-Methionine Sulfoxide [cytosol] + phosphate [cytosol]
   Genes: unknown gene and Clostridium_clostridioforme_YL32__.RAST.CDS.2403 and Clostridium_clostridioforme_YL32__.RAST.CDS.2404

90. L-methionine R-oxide transport via ABC system (METSOX2abc)
   ATP [cytosol] + H2O [cytosol] + L-methionine-R-sulfoxide [extracellular space] -> ADP [cytosol] + H+ [cytosol] + L-methionine-R-sulfoxide [cytosol] + phosphate [cytosol]
   Genes: Clostridium_clostridioforme_YL32__.RAST.CDS.2403 and unknown gene and Clostridium_clostridioforme_YL32__.RAST.CDS.2404

91. L-methionine transport via ABC system (METabc)
   ATP [cytosol] + H2O [cytosol] + L-methionine [extracellular space] -> ADP [cytosol] + H+ [cytosol] + L-methionine [cytosol] + phosphate [cytosol]
   Genes: unknown gene and Clostridium_clostridioforme_YL32__.RAST.CDS.2403 and Clostridium_clostridioforme_YL32__.RAST.CDS.2404

92. Menaquinone secretion (menaquinone 7) (MK7te)
   Menaquinone 7 [extracellular space] -> Menaquinone 7 [cytosol]

93. mannitol transport via PEP:Pyr PTS (MNLpts)
   D-Mannitol [extracellular space] + Phosphoenolpyruvate [cytosol] -> D-Mannitol 1-phosphate [cytosol] + Pyruvate [cytosol]
   Genes: (Clostridium_clostridioforme_YL32__.RAST.CDS.4264 or Clostridium_clostridioforme_YL32__.RAST.CDS.4263) and Clostridium_clostridioforme_YL32__.RAST.CDS.4266 and (Clostridium_clostridioforme_YL32__.RAST.CDS.4263 or Clostridium_clostridioforme_YL32__.RAST.CDS.4264) and Clostridium_clostridioforme_YL32__.RAST.CDS.1328 and unknown gene

94. manganese transport in via proton symport (MNt2)
   H+ [extracellular space] + Mn2+ [extracellular space] -> H+ [cytosol] + Mn2+ [cytosol]
   Genes: Clostridium_clostridioforme_YL32__.RAST.CDS.4702

95. MOPS transport via ABC system (MOPSabc)
   ATP [cytosol] + H2O [cytosol] + 3-(n-Morpholino)Propanesulfonic Acid [extracellular space] -> ADP [cytosol] + H+ [cytosol] + 3-(n-Morpholino)Propanesulfonic Acid [cytosol] + phosphate [cytosol]
   Genes: Clostridium_clostridioforme_YL32__.RAST.CDS.2166 and Clostridium_clostridioforme_YL32__.RAST.CDS.2165 and Clostridium_clostridioforme_YL32__.RAST.CDS.3592

96. methanesulfonate transport via ABC system (periplasm) (MSO3abc)
   ATP [cytosol] + H2O [cytosol] + methanesulfonate [extracellular space] -> ADP [cytosol] + H+ [cytosol] + methanesulfonate [cytosol] + phosphate [cytosol]
   Genes: Clostridium_clostridioforme_YL32__.RAST.CDS.2166 and Clostridium_clostridioforme_YL32__.RAST.CDS.3592 and Clostridium_clostridioforme_YL32__.RAST.CDS.2165

97. Sodium Proton Antiporter (H:Na Is 1:1) (NAt3_1)
   H+ [extracellular space] + Sodium [cytosol] <-> H+ [cytosol] + Sodium [extracellular space]
   Genes: Clostridium_clostridioforme_YL32__.RAST.CDS.5855 or (Clostridium_clostridioforme_YL32__.RAST.CDS.5855 and Clostridium_clostridioforme_YL32__.RAST.CDS.4664)

98. Transport of Ammonium ion (NH4tb), EC 3.2.1.18
   Ammonium [extracellular space] <-> Ammonium [cytosol]

99. NMN permease (NMNP)
   NMN [extracellular space] -> NMN [cytosol]
   Genes: Clostridium_clostridioforme_YL32__.RAST.CDS.6773

100. nitrate transport via ABC system (NO3abc)
   ATP [cytosol] + H2O [cytosol] + Nitrate [extracellular space] -> ADP [cytosol] + H+ [cytosol] + Nitrate [cytosol] + phosphate [cytosol]
   Genes: Clostridium_clostridioforme_YL32__.RAST.CDS.3590

101. O2 transport in via diffusion (O2t5i)
   O2 [extracellular space] -> O2 [cytosol]

102. Octadecanoate transport via proton symport (OCDCAt2)
   H+ [extracellular space] + octadecanoate (n-C18:0) [extracellular space] -> H+ [cytosol] + octadecanoate (n-C18:0) [cytosol]

103. Lead (Pb+2) ABC transporter (PBt)
   ATP [cytosol] + H2O [cytosol] + Lead [cytosol] -> ADP [cytosol] + H+ [cytosol] + Lead [extracellular space] + phosphate [cytosol]
   Genes: Clostridium_clostridioforme_YL32__.RAST.CDS.1539 or Clostridium_clostridioforme_YL32__.RAST.CDS.5397 or Clostridium_clostridioforme_YL32__.RAST.CDS.4123

104. L-phenylalanine reversible transport via proton symport (PHEt2r)
   H+ [extracellular space] + L-phenylalanine [extracellular space] <-> H+ [cytosol] + L-phenylalanine [cytosol]

105. phosphate transport via ABC system (PIabc), EC 3.6.3.27
   ATP [cytosol] + H2O [cytosol] + phosphate [extracellular space] -> ADP [cytosol] + H+ [cytosol] + 2 phosphate [cytosol]
   Genes: (Clostridium_clostridioforme_YL32__.RAST.CDS.4308 or Clostridium_clostridioforme_YL32__.RAST.CDS.5434) and (Clostridium_clostridioforme_YL32__.RAST.CDS.4307 or Clostridium_clostridioforme_YL32__.RAST.CDS.5435) and (Clostridium_clostridioforme_YL32__.RAST.CDS.4306 or Clostridium_clostridioforme_YL32__.RAST.CDS.5436) and (Clostridium_clostridioforme_YL32__.RAST.CDS.7262 or Clostridium_clostridioforme_YL32__.RAST.CDS.4305 or Clostridium_clostridioforme_YL32__.RAST.CDS.4304 or Clostridium_clostridioforme_YL32__.RAST.CDS.5437)

106. PIt6b irreversible (PIt6bi)
   H+ [extracellular space] + phosphate [extracellular space] -> H+ [cytosol] + phosphate [cytosol]
   Genes: Clostridium_clostridioforme_YL32__.RAST.CDS.3580

107. PIt7ir
   3 Sodium [extracellular space] + phosphate [extracellular space] -> 3 Sodium [cytosol] + phosphate [cytosol]
   Genes: Clostridium_clostridioforme_YL32__.RAST.CDS.4595 or Clostridium_clostridioforme_YL32__.RAST.CDS.7235 or Clostridium_clostridioforme_YL32__.RAST.CDS.7234

108. Pantothenate transport via ECF transporter (PNTOabc)
   ATP [cytosol] + H2O [cytosol] + (R)-Pantothenate [extracellular space] -> ADP [cytosol] + H+ [cytosol] + phosphate [cytosol] + (R)-Pantothenate [cytosol]

109. Diphosphate export via proton symport (PPIt2e)
   H+ [cytosol] + Diphosphate [cytosol] -> H+ [extracellular space] + Diphosphate [extracellular space]
   Genes: Clostridium_clostridioforme_YL32__.RAST.CDS.3580

110. proline transporter (PROt4r)
   Sodium [extracellular space] + L-proline [extracellular space] <-> Sodium [cytosol] + L-proline [cytosol]
   Genes: Clostridium_clostridioforme_YL32__.RAST.CDS.2381 or Clostridium_clostridioforme_YL32__.RAST.CDS.6387

111. Putrescine-ABC transport (PTRCabc), EC 3.6.3.31
   ATP [cytosol] + H2O [cytosol] + Putrescine [extracellular space] -> ADP [cytosol] + H+ [cytosol] + phosphate [cytosol] + Putrescine [cytosol]
   Genes: unknown gene and (Clostridium_clostridioforme_YL32__.RAST.CDS.5356 or Clostridium_clostridioforme_YL32__.RAST.CDS.6131) and (Clostridium_clostridioforme_YL32__.RAST.CDS.5355 or Clostridium_clostridioforme_YL32__.RAST.CDS.7174 or Clostridium_clostridioforme_YL32__.RAST.CDS.5467 or Clostridium_clostridioforme_YL32__.RAST.CDS.6133) and (Clostridium_clostridioforme_YL32__.RAST.CDS.6132 or Clostridium_clostridioforme_YL32__.RAST.CDS.5357) and unknown gene and (Clostridium_clostridioforme_YL32__.RAST.CDS.5358 or Clostridium_clostridioforme_YL32__.RAST.CDS.6134) and unknown gene

112. riboflavin transport in via proton symport reversible (RIBFLVt2r)
   H+ [extracellular space] + Riboflavin [extracellular space] <-> H+ [cytosol] + Riboflavin [cytosol]
   Genes: Clostridium_clostridioforme_YL32__.RAST.CDS.6461 or Clostridium_clostridioforme_YL32__.RAST.CDS.3364

113. salicin transport via PEP:Pyr PTS (SALCpts)
   Phosphoenolpyruvate [cytosol] + Salicin [extracellular space] -> Pyruvate [cytosol] + Salicin 6-phosphate [cytosol]
   Genes: unknown gene and (Clostridium_clostridioforme_YL32__.RAST.CDS.1331 or Clostridium_clostridioforme_YL32__.RAST.CDS.7527 or Clostridium_clostridioforme_YL32__.RAST.CDS.7708 or Clostridium_clostridioforme_YL32__.RAST.CDS.559 or Clostridium_clostridioforme_YL32__.RAST.CDS.4807 or Clostridium_clostridioforme_YL32__.RAST.CDS.7542) and Clostridium_clostridioforme_YL32__.RAST.CDS.1328 and (Clostridium_clostridioforme_YL32__.RAST.CDS.7542 or Clostridium_clostridioforme_YL32__.RAST.CDS.559 or Clostridium_clostridioforme_YL32__.RAST.CDS.4807 or Clostridium_clostridioforme_YL32__.RAST.CDS.7527 or Clostridium_clostridioforme_YL32__.RAST.CDS.1331 or Clostridium_clostridioforme_YL32__.RAST.CDS.7708) and (Clostridium_clostridioforme_YL32__.RAST.CDS.559 or Clostridium_clostridioforme_YL32__.RAST.CDS.4807 or Clostridium_clostridioforme_YL32__.RAST.CDS.7527 or Clostridium_clostridioforme_YL32__.RAST.CDS.1331 or Clostridium_clostridioforme_YL32__.RAST.CDS.7708 or Clostridium_clostridioforme_YL32__.RAST.CDS.7542)

114. D sorbitol transport via PEPPyr PTS (SBTpts)
   Phosphoenolpyruvate [cytosol] + D-glucitol [extracellular space] -> Pyruvate [cytosol] + D-Sorbitol 6-phosphate [cytosol]
   Genes: unknown genes and Clostridium_clostridioforme_YL32__.RAST.CDS.1328 and unknown genes

115. L-serine reversible transport via proton symport (SERt2r)
   H+ [extracellular space] + L-serine [extracellular space] <-> H+ [cytosol] + L-serine [cytosol]

116. Siroheme transport via ABC system (SHEMEabc)
   ATP [cytosol] + H2O [cytosol] + Siroheme [extracellular space] -> ADP [cytosol] + H+ [cytosol] + phosphate [cytosol] + Siroheme [cytosol]

117. sulfate transport in via proton symport (SO4t2)
   H+ [extracellular space] + sulfate [extracellular space] <-> H+ [cytosol] + sulfate [cytosol]
   Genes: Clostridium_clostridioforme_YL32__.RAST.CDS.1348

118. spermidine transport via ABC system (SPMDabc), EC 3.6.3.31
   ATP [cytosol] + H2O [cytosol] + Spermidine [extracellular space] -> ADP [cytosol] + H+ [cytosol] + phosphate [cytosol] + Spermidine [cytosol]
   Genes: unknown gene and (Clostridium_clostridioforme_YL32__.RAST.CDS.5356 or Clostridium_clostridioforme_YL32__.RAST.CDS.6131) and (Clostridium_clostridioforme_YL32__.RAST.CDS.5467 or Clostridium_clostridioforme_YL32__.RAST.CDS.6133 or Clostridium_clostridioforme_YL32__.RAST.CDS.7174 or Clostridium_clostridioforme_YL32__.RAST.CDS.5355) and (Clostridium_clostridioforme_YL32__.RAST.CDS.6132 or Clostridium_clostridioforme_YL32__.RAST.CDS.5357) and unknown gene and (Clostridium_clostridioforme_YL32__.RAST.CDS.6134 or Clostridium_clostridioforme_YL32__.RAST.CDS.5358) and unknown gene

119. stachyose transport via ABC system (import) (STYSabc)
   ATP [cytosol] + H2O [cytosol] + Stachyose [extracellular space] -> ADP [cytosol] + H+ [cytosol] + phosphate [cytosol] + Stachyose [cytosol]

120. succinate transport via proton symport (SUCCt2r)
   H+ [extracellular space] + Succinate [extracellular space] <-> H+ [cytosol] + Succinate [cytosol]

121. sucrose transport via PEP:Pyr PTS (SUCpts), EC 2.7.1.69
   Phosphoenolpyruvate [cytosol] + Sucrose [extracellular space] -> Pyruvate [cytosol] + Sucrose 6-phosphate [cytosol]
   Genes: (Clostridium_clostridioforme_YL32__.RAST.CDS.539 or Clostridium_clostridioforme_YL32__.RAST.CDS.986) and (Clostridium_clostridioforme_YL32__.RAST.CDS.986 or Clostridium_clostridioforme_YL32__.RAST.CDS.539) and Clostridium_clostridioforme_YL32__.RAST.CDS.1328 and unknown gene

122. sulfoacetate transport via ABC system (SULFACabc)
   ATP [cytosol] + H2O [cytosol] + sulfoacetate [extracellular space] -> ADP [cytosol] + H+ [cytosol] + phosphate [cytosol] + sulfoacetate [cytosol]
   Genes: Clostridium_clostridioforme_YL32__.RAST.CDS.2166 and Clostridium_clostridioforme_YL32__.RAST.CDS.2165 and Clostridium_clostridioforme_YL32__.RAST.CDS.3592

123. taurine transport via ABC system (TAURabc), EC 3.6.3.36
   ATP [cytosol] + H2O [cytosol] + Taurine [extracellular space] -> ADP [cytosol] + H+ [cytosol] + phosphate [cytosol] + Taurine [cytosol]
   Genes: (Clostridium_clostridioforme_YL32__.RAST.CDS.2166 and Clostridium_clostridioforme_YL32__.RAST.CDS.3592 and Clostridium_clostridioforme_YL32__.RAST.CDS.2165) or Clostridium_clostridioforme_YL32__.RAST.CDS.3590

124. Thiamine Transport in via Proton Antiport (THMt3)
   H+ [cytosol] + Thiamin [extracellular space] <-> H+ [extracellular space] + Thiamin [cytosol]
   Genes: Clostridium_clostridioforme_YL32__.RAST.CDS.1303 or Clostridium_clostridioforme_YL32__.RAST.CDS.1306 or Clostridium_clostridioforme_YL32__.RAST.CDS.4275 or Clostridium_clostridioforme_YL32__.RAST.CDS.3091

125. Trimethylamine transport via proton symport, reversible (TMAt2r)
   H+ [extracellular space] + trimethylamine [extracellular space] <-> H+ [cytosol] + trimethylamine [cytosol]

126. trehalose transport via PEP:Pyr PTS (TREpts), EC 2.7.1.69
   Phosphoenolpyruvate [cytosol] + Trehalose [extracellular space] -> Pyruvate [cytosol] + alpha,alpha-Trehalose 6-phosphate [cytosol]
   Genes: Clostridium_clostridioforme_YL32__.RAST.CDS.6286 and unknown gene and Clostridium_clostridioforme_YL32__.RAST.CDS.6286 and Clostridium_clostridioforme_YL32__.RAST.CDS.1328

127. L-tyrosine reversible transport via proton symport (TYRt2r)
   H+ [extracellular space] + L-tyrosine [extracellular space] <-> H+ [cytosol] + L-tyrosine [cytosol]

128. uracil transport in via proton symport reversible (URAt2r)
   H+ [extracellular space] + uracil [extracellular space] <-> H+ [cytosol] + uracil [cytosol]
   Genes: (Clostridium_clostridioforme_YL32__.RAST.CDS.1303 or Clostridium_clostridioforme_YL32__.RAST.CDS.1306 or Clostridium_clostridioforme_YL32__.RAST.CDS.3091 or Clostridium_clostridioforme_YL32__.RAST.CDS.4275) or Clostridium_clostridioforme_YL32__.RAST.CDS.3961

129. Urea Transport via Facilitate Diffusion (UREAt)
   Urea [extracellular space] <-> Urea [cytosol]

130. L-valine transport via ABC system (VALabc)
   ATP [cytosol] + H2O [cytosol] + L-valine [extracellular space] -> ADP [cytosol] + H+ [cytosol] + phosphate [cytosol] + L-valine [cytosol]
   Genes: (Clostridium_clostridioforme_YL32__.RAST.CDS.5237 or Clostridium_clostridioforme_YL32__.RAST.CDS.4938 or Clostridium_clostridioforme_YL32__.RAST.CDS.6954 or Clostridium_clostridioforme_YL32__.RAST.CDS.2064) or (Clostridium_clostridioforme_YL32__.RAST.CDS.4939 or Clostridium_clostridioforme_YL32__.RAST.CDS.2068 or Clostridium_clostridioforme_YL32__.RAST.CDS.6958) or (Clostridium_clostridioforme_YL32__.RAST.CDS.2087 or Clostridium_clostridioforme_YL32__.RAST.CDS.5239 or Clostridium_clostridioforme_YL32__.RAST.CDS.6956 or Clostridium_clostridioforme_YL32__.RAST.CDS.2066) or (Clostridium_clostridioforme_YL32__.RAST.CDS.2065 or Clostridium_clostridioforme_YL32__.RAST.CDS.4937 or Clostridium_clostridioforme_YL32__.RAST.CDS.5238 or Clostridium_clostridioforme_YL32__.RAST.CDS.6955) or (Clostridium_clostridioforme_YL32__.RAST.CDS.6957 or Clostridium_clostridioforme_YL32__.RAST.CDS.2067 or Clostridium_clostridioforme_YL32__.RAST.CDS.5240)

131. L-valine reversible transport via proton symport (VALt2r)
   H+ [extracellular space] + L-valine [extracellular space] <-> H+ [cytosol] + L-valine [cytosol]
   Genes: Clostridium_clostridioforme_YL32__.RAST.CDS.3126 or Clostridium_clostridioforme_YL32__.RAST.CDS.2665

132. xanthine transport in via proton symport (XANt2)
   H+ [extracellular space] + Xanthine [extracellular space] -> H+ [cytosol] + Xanthine [cytosol]
   Genes: Clostridium_clostridioforme_YL32__.RAST.CDS.7254 or Clostridium_clostridioforme_YL32__.RAST.CDS.902 or Clostridium_clostridioforme_YL32__.RAST.CDS.3023 or Clostridium_clostridioforme_YL32__.RAST.CDS.4814

133. D-xylose transport via ABC system (XYLabc)
   ATP [cytosol] + H2O [cytosol] + aldehydo-D-xylose [extracellular space] -> ADP [cytosol] + H+ [cytosol] + phosphate [cytosol] + aldehydo-D-xylose [cytosol]
   Genes: unknown gene and Clostridium_clostridioforme_YL32__.RAST.CDS.4161 and unknown gene

134. D-Xylose Reversible Transport (XYLt)
   aldehydo-D-xylose [extracellular space] <-> aldehydo-D-xylose [cytosol]
   Genes: Clostridium_clostridioforme_YL32__.RAST.CDS.6856 or Clostridium_clostridioforme_YL32__.RAST.CDS.5511 or Clostridium_clostridioforme_YL32__.RAST.CDS.4261 or Clostridium_clostridioforme_YL32__.RAST.CDS.1079 or Clostridium_clostridioforme_YL32__.RAST.CDS.6497 or Clostridium_clostridioforme_YL32__.RAST.CDS.4260 or Clostridium_clostridioforme_YL32__.RAST.CDS.1247

135. zinc transport via ABC system (ZNabc), EC 3.6.3.5
   ATP [cytosol] + H2O [cytosol] + Zinc [extracellular space] -> ADP [cytosol] + H+ [cytosol] + phosphate [cytosol] + Zinc [cytosol]
   Genes: Clostridium_clostridioforme_YL32__.RAST.CDS.7400 and Clostridium_clostridioforme_YL32__.RAST.CDS.7399 and Clostridium_clostridioforme_YL32__.RAST.CDS.7398

136. Major Facilitator (Mfs) Tcdb:2.A.18.6.3 (r1144)
   L-glutamate [extracellular space] + Sodium [extracellular space] -> L-glutamate [cytosol] + Sodium [cytosol]
   Genes: Clostridium_clostridioforme_YL32__.RAST.CDS.7267 or Clostridium_clostridioforme_YL32__.RAST.CDS.3128 or Clostridium_clostridioforme_YL32__.RAST.CDS.794 or Clostridium_clostridioforme_YL32__.RAST.CDS.18

137. Y+Lat2 Utilized Transport (r1667)
   L-arginine [extracellular space] + Ornithine [cytosol] <-> L-arginine [cytosol] + Ornithine [extracellular space]
   Genes: Clostridium_clostridioforme_YL32__.RAST.CDS.5370 or Clostridium_clostridioforme_YL32__.RAST.CDS.7579 or Clostridium_clostridioforme_YL32__.RAST.CDS.169

138. Major Facilitator(MFS) TCDB:2.A.1.14.6 (r2137)
   Chloride [extracellular space] <-> Chloride [cytosol]
   Genes: Clostridium_clostridioforme_YL32__.RAST.CDS.1730

139. Copper transport via ABC system (Cuabc), EC 3.6.3.4
   ATP [cytosol] + Cu2+ [extracellular space] + H2O [cytosol] -> ADP [cytosol] + Cu2+ [cytosol] + H+ [cytosol] + phosphate [cytosol]
   Genes: Clostridium_clostridioforme_YL32__.RAST.CDS.5397 or Clostridium_clostridioforme_YL32__.RAST.CDS.4123 or Clostridium_clostridioforme_YL32__.RAST.CDS.1539

140. Copper export via ATPase (Cut1), EC 3.6.3, 3.6.3.4
   ATP [cytosol] + Cu2+ [cytosol] + H2O [cytosol] -> ADP [cytosol] + Cu2+ [extracellular space] + H+ [cytosol] + phosphate [cytosol]
   Genes: Clostridium_clostridioforme_YL32__.RAST.CDS.1539 or Clostridium_clostridioforme_YL32__.RAST.CDS.4123 or Clostridium_clostridioforme_YL32__.RAST.CDS.5397

141. H+/K+ Gastric/Non-Gastric P-ATPase And ABC ATPase (HKt), EC 3.6.3.10, 3.6.3.12
   ATP [cytosol] + H2O [cytosol] + potassium [extracellular space] -> ADP [cytosol] + H+ [extracellular space] + potassium [cytosol] + phosphate [cytosol]
   Genes: (Clostridium_clostridioforme_YL32__.RAST.CDS.4013 or Clostridium_clostridioforme_YL32__.RAST.CDS.4014) or Clostridium_clostridioforme_YL32__.RAST.CDS.4015 or Clostridium_clostridioforme_YL32__.RAST.CDS.4012

142. potassium transport via uniport reversible (facilitated diffusion) (Kt1r)
   potassium [extracellular space] <-> potassium [cytosol]

143. potassium proton antiporter irreversible (Kt3)
   H+ [extracellular space] + potassium [cytosol] -> H+ [cytosol] + potassium [extracellular space]
   Genes: (Clostridium_clostridioforme_YL32__.RAST.CDS.4563 or Clostridium_clostridioforme_YL32__.RAST.CDS.4565 or Clostridium_clostridioforme_YL32__.RAST.CDS.7401) or (Clostridium_clostridioforme_YL32__.RAST.CDS.4564 or Clostridium_clostridioforme_YL32__.RAST.CDS.1854) or (Clostridium_clostridioforme_YL32__.RAST.CDS.4566 or Clostridium_clostridioforme_YL32__.RAST.CDS.4567 or Clostridium_clostridioforme_YL32__.RAST.CDS.7402 or Clostridium_clostridioforme_YL32__.RAST.CDS.1855)

144. magnesium transport via ABC system (MG2abc), EC 3.6.3.2
   ATP [cytosol] + H2O [cytosol] + magnesium [extracellular space] -> ADP [cytosol] + H+ [cytosol] + magnesium [cytosol] + phosphate [cytosol]

145. magnesium transport in/out via permease (no H+) (MGt5)
   magnesium [cytosol] <-> magnesium [extracellular space]
   Genes: Clostridium_clostridioforme_YL32__.RAST.CDS.3071

146. D-ribose transport out via ABC system (RIBABCte)
   ATP [cytosol] + H2O [cytosol] + D-ribose [cytosol] -> ADP [cytosol] + H+ [cytosol] + phosphate [cytosol] + D-ribose [extracellular space]
   Genes: (Clostridium_clostridioforme_YL32__.RAST.CDS.2458 or Clostridium_clostridioforme_YL32__.RAST.CDS.119) and (Clostridium_clostridioforme_YL32__.RAST.CDS.528 or Clostridium_clostridioforme_YL32__.RAST.CDS.4603 or Clostridium_clostridioforme_YL32__.RAST.CDS.116 or Clostridium_clostridioforme_YL32__.RAST.CDS.4607 or Clostridium_clostridioforme_YL32__.RAST.CDS.2412) and (Clostridium_clostridioforme_YL32__.RAST.CDS.5389 or Clostridium_clostridioforme_YL32__.RAST.CDS.2414 or Clostridium_clostridioforme_YL32__.RAST.CDS.6533 or Clostridium_clostridioforme_YL32__.RAST.CDS.117 or Clostridium_clostridioforme_YL32__.RAST.CDS.4040 or Clostridium_clostridioforme_YL32__.RAST.CDS.6081 or Clostridium_clostridioforme_YL32__.RAST.CDS.2413 or Clostridium_clostridioforme_YL32__.RAST.CDS.4605 or Clostridium_clostridioforme_YL32__.RAST.CDS.2323 or Clostridium_clostridioforme_YL32__.RAST.CDS.5993 or Clostridium_clostridioforme_YL32__.RAST.CDS.5422 or Clostridium_clostridioforme_YL32__.RAST.CDS.3027 or Clostridium_clostridioforme_YL32__.RAST.CDS.529 or Clostridium_clostridioforme_YL32__.RAST.CDS.838) and (Clostridium_clostridioforme_YL32__.RAST.CDS.6082 or Clostridium_clostridioforme_YL32__.RAST.CDS.4604 or Clostridium_clostridioforme_YL32__.RAST.CDS.118 or Clostridium_clostridioforme_YL32__.RAST.CDS.4041 or Clostridium_clostridioforme_YL32__.RAST.CDS.3895 or Clostridium_clostridioforme_YL32__.RAST.CDS.2415 or Clostridium_clostridioforme_YL32__.RAST.CDS.4229 or Clostridium_clostridioforme_YL32__.RAST.CDS.525 or Clostridium_clostridioforme_YL32__.RAST.CDS.2088 or Clostridium_clostridioforme_YL32__.RAST.CDS.2324 or Clostridium_clostridioforme_YL32__.RAST.CDS.839 or Clostridium_clostridioforme_YL32__.RAST.CDS.5423 or Clostridium_clostridioforme_YL32__.RAST.CDS.4230 or Clostridium_clostridioforme_YL32__.RAST.CDS.530 or Clostridium_clostridioforme_YL32__.RAST.CDS.3028 or Clostridium_clostridioforme_YL32__.RAST.CDS.4182 or Clostridium_clostridioforme_YL32__.RAST.CDS.3624 or Clostridium_clostridioforme_YL32__.RAST.CDS.7651 or Clostridium_clostridioforme_YL32__.RAST.CDS.760 or Clostridium_clostridioforme_YL32__.RAST.CDS.5390)

147. D-ribose transport via ABC system (RIBabc), EC 3.6.3.17
   ATP [cytosol] + H2O [cytosol] + D-ribose [extracellular space] -> ADP [cytosol] + H+ [cytosol] + phosphate [cytosol] + D-ribose [cytosol]
   Genes: (Clostridium_clostridioforme_YL32__.RAST.CDS.2458 or Clostridium_clostridioforme_YL32__.RAST.CDS.119) and (Clostridium_clostridioforme_YL32__.RAST.CDS.2412 or Clostridium_clostridioforme_YL32__.RAST.CDS.4607 or Clostridium_clostridioforme_YL32__.RAST.CDS.116 or Clostridium_clostridioforme_YL32__.RAST.CDS.4603 or Clostridium_clostridioforme_YL32__.RAST.CDS.528) and (Clostridium_clostridioforme_YL32__.RAST.CDS.4041 or Clostridium_clostridioforme_YL32__.RAST.CDS.4229 or Clostridium_clostridioforme_YL32__.RAST.CDS.525 or Clostridium_clostridioforme_YL32__.RAST.CDS.2415 or Clostridium_clostridioforme_YL32__.RAST.CDS.3895 or Clostridium_clostridioforme_YL32__.RAST.CDS.118 or Clostridium_clostridioforme_YL32__.RAST.CDS.4604 or Clostridium_clostridioforme_YL32__.RAST.CDS.6082 or Clostridium_clostridioforme_YL32__.RAST.CDS.4182 or Clostridium_clostridioforme_YL32__.RAST.CDS.3028 or Clostridium_clostridioforme_YL32__.RAST.CDS.5390 or Clostridium_clostridioforme_YL32__.RAST.CDS.7651 or Clostridium_clostridioforme_YL32__.RAST.CDS.760 or Clostridium_clostridioforme_YL32__.RAST.CDS.3624 or Clostridium_clostridioforme_YL32__.RAST.CDS.5423 or Clostridium_clostridioforme_YL32__.RAST.CDS.4230 or Clostridium_clostridioforme_YL32__.RAST.CDS.2324 or Clostridium_clostridioforme_YL32__.RAST.CDS.839 or Clostridium_clostridioforme_YL32__.RAST.CDS.2088 or Clostridium_clostridioforme_YL32__.RAST.CDS.530) and (Clostridium_clostridioforme_YL32__.RAST.CDS.117 or Clostridium_clostridioforme_YL32__.RAST.CDS.2414 or Clostridium_clostridioforme_YL32__.RAST.CDS.6533 or Clostridium_clostridioforme_YL32__.RAST.CDS.5389 or Clostridium_clostridioforme_YL32__.RAST.CDS.2413 or Clostridium_clostridioforme_YL32__.RAST.CDS.6081 or Clostridium_clostridioforme_YL32__.RAST.CDS.4040 or Clostridium_clostridioforme_YL32__.RAST.CDS.5422 or Clostridium_clostridioforme_YL32__.RAST.CDS.5993 or Clostridium_clostridioforme_YL32__.RAST.CDS.2323 or Clostridium_clostridioforme_YL32__.RAST.CDS.4605 or Clostridium_clostridioforme_YL32__.RAST.CDS.838 or Clostridium_clostridioforme_YL32__.RAST.CDS.3027 or Clostridium_clostridioforme_YL32__.RAST.CDS.529)